One subsystem of Path2Models BMID000000142369, a genome-scale metabolic model of Mycobacterium bovis BCG str. Korea 1168P: 14 reactions and 34 genes.
The model assigns no subsystems; reactions are grouped by the KEGG pathway of their KEGG reaction, so a group may be only a fragment of its pathway. Arrows are two-way because the pipeline did not curate directions.

1. butanoyl-CoA:acetyl-CoA C-butanoyltransferase, EC 2.3.1.155, 2.3.1.16, 2.3.1.9
   CoA + 3-oxohexanoyl-CoA <-> acetyl-CoA(4-) + butanoyl-CoA  (intracellular)
   Genes: K60_002650 or K60_009170 or K60_009770 or K60_011540 or K60_012220 or K60_014220 or K60_019540 or K60_036580 or K60_036840 or K60_036940

2. (S)-hydroxyhexanoyl-CoA:NAD+ oxidoreductase, EC 1.1.1.211, 1.1.1.35
   H(+) + NADH(2-) + 3-oxohexanoyl-CoA <-> (S)-3-hydroxyhexanoyl-CoA + NAD(+)  (intracellular)
   Genes: K60_009180

3. (S)-Hydroxyhexanoyl-CoA hydro-lyase, EC 4.2.1.-, 4.2.1.17, 4.2.1.74
   H2O + trans-hex-2-enoyl-CoA <-> (S)-3-hydroxyhexanoyl-CoA  (intracellular)
   Genes: K60_004810 or K60_006720 or K60_007180 or K60_007200 or K60_009180 or K60_009660 or K60_010410 or K60_011500 or K60_011510 or K60_012280 or K60_012290 or K60_015780 or K60_020270 or K60_025810 or K60_027710 or K60_029300 or K60_031520 or K60_035130 or K60_036500 or K60_036880 or K60_039160

4. (S)-hydroxyoctanoyl-CoA:NAD+ oxidoreductase, EC 1.1.1.211, 1.1.1.35
   H(+) + NADH(2-) + 3-oxooctanoyl-CoA <-> (S)-3-hydroxyoctanoyl-CoA + NAD(+)  (intracellular)
   Genes: K60_009180

5. (S)-Hydroxyoctanoyl-CoA hydro-lyase, EC 4.2.1.17, 4.2.1.74
   H2O + trans-oct-2-enoyl-CoA <-> (S)-3-hydroxyoctanoyl-CoA  (intracellular)
   Genes: K60_004810 or K60_006720 or K60_007180 or K60_007200 or K60_009180 or K60_009660 or K60_010410 or K60_011500 or K60_011510 or K60_012280 or K60_012290 or K60_015780 or K60_020270 or K60_025810 or K60_027710 or K60_029300 or K60_031520 or K60_035130 or K60_036500 or K60_036880 or K60_039160

6. (S)-hydroxydecanoyl-CoA:NAD+ oxidoreductase, EC 1.1.1.211, 1.1.1.35
   H(+) + NADH(2-) + 3-oxodecanoyl-CoA <-> (S)-3-hydroxydecanoyl-CoA + NAD(+)  (intracellular)
   Genes: K60_009180

7. (S)-Hydroxydecanoyl-CoA hydro-lyase, EC 4.2.1.17, 4.2.1.74
   H2O + trans-dec-2-enoyl-CoA <-> (S)-3-hydroxydecanoyl-CoA  (intracellular)
   Genes: K60_004810 or K60_006720 or K60_007180 or K60_007200 or K60_009180 or K60_009660 or K60_010410 or K60_011500 or K60_011510 or K60_012280 or K60_012290 or K60_015780 or K60_020270 or K60_025810 or K60_027710 or K60_029300 or K60_031520 or K60_035130 or K60_036500 or K60_036880 or K60_039160

8. (S)-3-hydroxydodecanoyl-CoA:NAD+ oxidoreductase, EC 1.1.1.211, 1.1.1.35
   H(+) + NADH(2-) + 3-oxolauroyl-CoA <-> (S)-3-hydroxylauroyl-CoA + NAD(+)  (intracellular)
   Genes: K60_009180

9. (S)-3-Hydroxydodecanoyl-CoA hydro-lyase, EC 4.2.1.17, 4.2.1.74
   H2O + trans-dodec-2-enoyl-CoA(4-) <-> (S)-3-hydroxylauroyl-CoA  (intracellular)
   Genes: K60_004810 or K60_006720 or K60_007180 or K60_007200 or K60_009180 or K60_009660 or K60_010410 or K60_011500 or K60_011510 or K60_012280 or K60_012290 or K60_015780 or K60_020270 or K60_025810 or K60_027710 or K60_029300 or K60_031520 or K60_035130 or K60_036500 or K60_036880 or K60_039160

10. (S)-3-Hydroxytetradecanoyl-CoA:NAD+ oxidoreductase, EC 1.1.1.211, 1.1.1.35
   H(+) + NADH(2-) + 3-oxotetradecanoyl-CoA <-> (S)-3-hydroxytetradecanoyl-CoA + NAD(+)  (intracellular)
   Genes: K60_009180

11. (S)-3-Hydroxytetradecanoyl-CoA hydro-lyase, EC 4.2.1.17, 4.2.1.74
   H2O + trans-tetradec-2-enoyl-CoA <-> (S)-3-hydroxytetradecanoyl-CoA  (intracellular)
   Genes: K60_004810 or K60_006720 or K60_007180 or K60_007200 or K60_009180 or K60_009660 or K60_010410 or K60_011500 or K60_011510 or K60_012280 or K60_012290 or K60_015780 or K60_020270 or K60_025810 or K60_027710 or K60_029300 or K60_031520 or K60_035130 or K60_036500 or K60_036880 or K60_039160

12. (S)-3-Hydroxyhexadecanoyl-CoA:NAD+ oxidoreductase, EC 1.1.1.211, 1.1.1.35
   H(+) + NADH(2-) + 3-oxopalmitoyl-CoA(4-) <-> NAD(+) + (S)-3-hydroxypalmitoyl-CoA  (intracellular)
   Genes: K60_009180

13. (S)-3-Hydroxyhexadecanoyl-CoA hydro-lyase, EC 4.2.1.17, 4.2.1.74
   H2O + (E)-hexadec-2-enoyl-CoA <-> (S)-3-hydroxypalmitoyl-CoA  (intracellular)
   Genes: K60_004810 or K60_006720 or K60_007180 or K60_007200 or K60_009180 or K60_009660 or K60_010410 or K60_011500 or K60_011510 or K60_012280 or K60_012290 or K60_015780 or K60_020270 or K60_025810 or K60_027710 or K60_029300 or K60_031520 or K60_035130 or K60_036500 or K60_036880 or K60_039160

14. Palmitoyl-CoA hydrolase, EC 3.1.2.2, 3.1.2.22
   H2O + palmitoyl-CoA <-> H(+) + palmitate + CoA  (intracellular)
   Genes: K60_017010 or K60_027100 or K60_022680

Genes: K60_002650, K60_009170, K60_009770, K60_011540, K60_012220, K60_014220, K60_019540, K60_036580, K60_036840, K60_036940, K60_009180, K60_004810, K60_006720, K60_007180, K60_007200, K60_009660, K60_010410, K60_011500, K60_011510, K60_012280, K60_012290, K60_015780, K60_020270, K60_025810, K60_027710, K60_029300, K60_031520, K60_035130, K60_036500, K60_036880, K60_039160, K60_017010, K60_027100, K60_022680

Subsystem: Fatty acid elongation